Purine metabolism in Ruminococcus sp. CAG:382
Subsystem of 1262957.0 (lanl/friendlyNets), a genome-scale metabolic model of Ruminococcus sp. CAG:382. It holds 46 reactions and 26 genes.
The model file names no subsystems; reactions are grouped by the subsystem or pathway that their identifiers have in BiGG, VMH, KEGG or MetaCyc, so a group may be only a fragment of its pathway.

1. inosine:phosphate alpha-D-ribosyltransferase, EC 2.4.2.1, 2.4.2.15
   Inosine + Phosphate <-> Ribose 1-phosphate + HYXN  (cytosol)
   Genes: CDD01660.1 or CDD02371.1

2. IMP:diphosphate phospho-D-ribosyltransferase, EC 2.4.2.8
   PRPP + HYXN -> PPi + H+ + IMP  (cytosol)
   Genes: CDD02320.1

3. IMP:L-aspartate ligase (GDP-forming), EC 6.3.4.4
   GTP + L-Aspartate + IMP -> Phosphate + GDP + 2 H+ + Adenylosuccinate  (cytosol)
   Genes: CDD01928.1

4. N6-(1,2-dicarboxyethyl)AMP AMP-lyase (fumarate-forming), EC 4.3.2.2
   Adenylosuccinate <-> Fumarate + AMP  (cytosol)
   Genes: CDD02611.1 or CDD02611.1

5. 1-(5'-Phosphoribosyl)-5-amino-4-(N-succinocarboxamide)-imidazole AMP-lyase, EC 4.3.2.2
   SAICAR <-> H+ + Fumarate + AICAR  (cytosol)
   Genes: CDD02611.1

6. 1-(5'-Phosphoribosyl)-5-amino-4-imidazolecarboxamide:pyrophosphate phosphoribosyltransferase, EC 2.4.2.7
   AICAR + PPi + H+ <-> 5-Amino-4-imidazolecarboxyamide + PRPP  (cytosol)
   Genes: CDD02947.1

7. AMP:diphosphate phospho-D-ribosyltransferase, EC 2.4.2.7, 2.4.2.8
   PRPP + Adenine -> PPi + AMP + H+  (cytosol)
   Genes: CDD02947.1

8. 5-phosphoribosylamine:diphosphate phospho-alpha-D-ribosyltransferase (glutamate-amidating), EC 2.4.2.14
   H2O + L-Glutamine + PRPP -> 5-Phosphoribosylamine + PPi + L-Glutamate + H+  (cytosol)
   Genes: CDD02077.1

9. GMP:diphosphate 5-phospho-alpha-D-ribosyltransferase, EC 2.4.2.22, 2.4.2.7, 2.4.2.8
   PRPP + Guanine -> PPi + H+ + GMP  (cytosol)
   Genes: CDD02320.1

10. ATP:GMP phosphotransferase, EC 2.7.4.8
   ATP + H+ + GMP <-> ADP + GDP  (cytosol)
   Genes: CDD02235.1

11. XMP:pyrophosphate phosphoribosyltransferase, EC 2.4.2.22, 2.4.2.8
   XAN + PRPP -> PPi + H+ + XMP  (cytosol)
   Genes: CDD02565.1

12. Xanthosine-5'-phosphate:L-glutamine amido-ligase (AMP-forming), EC 6.3.5.2
   H2O + ATP + L-Glutamine + XMP -> GMP + PPi + AMP + L-Glutamate + 3 H+  (cytosol)
   Genes: CDD04890.1 or CDD04890.1

13. IMP:NAD+ oxidoreductase, EC 1.1.1.205
   H2O + NAD + IMP <-> NADH + H+ + XMP  (cytosol)
   Genes: CDD02342.1

14. 10-Formyltetrahydrofolate:5'-phosphoribosyl-5-amino-4-imidazolecarboxamide formyltransferase, EC 2.1.2.3
   10-Formyltetrahydrofolate + AICAR <-> Tetrahydrofolate + FAICAR  (cytosol)
   Genes: CDD02083.1

15. 10-Formyltetrahydrofolate:5'-phosphoribosylglycinamide formyltransferase, EC 2.1.2.2
   10-Formyltetrahydrofolate + GAR <-> H+ + Tetrahydrofolate + N-Formyl-GAR  (cytosol)
   Genes: CDD02080.1

16. 5'-Phosphoribosylformylglycinamide:L-glutamine amido-ligase (ADP-forming), EC 6.3.5.3
   H2O + ATP + L-Glutamine + N-Formyl-GAR -> ADP + Phosphate + L-Glutamate + H+ + 5'-Phosphoribosylformylglycinamidine  (cytosol)
   Genes: CDD01829.1 and CDD01829.1

17. 2-(Formamido)-N1-(5-phosphoribosyl)acetamidine cyclo-ligase (ADP-forming), EC 6.3.3.1
   5'-Phosphoribosylformylglycinamidine + ATP -> AIR + ADP + Phosphate + H+  (cytosol)
   Genes: CDD02078.1

18. IMP 1,2-hydrolase (decyclizing), EC 2.1.2.3, 3.5.4.10
   H2O + IMP <-> FAICAR  (cytosol)
   Genes: CDD02082.1

19. Deoxyinosine:orthophosphate ribosyltransferase, EC 2.4.2.1, 2.4.2.4
   Deoxyinosine + Phosphate <-> HYXN + deoxyribose-1-phosphate  (cytosol)
   Genes: CDD01660.1 or CDD02371.1

20. Deoxyadenosine:orthophosphate ribosyltransferase, EC 2.4.2.1
   Deoxyadenosine + Phosphate <-> Adenine + deoxyribose-1-phosphate  (cytosol)
   Genes: CDD01660.1 or CDD02371.1

21. Adenosine:phosphate alpha-D-ribosyltransferase, EC 2.4.2.1
   Adenosine + Phosphate <-> Adenine + Ribose 1-phosphate  (cytosol)
   Genes: CDD01660.1 or CDD02371.1

22. AMP phosphoribohydrolase, EC 3.2.2.4
   ribose-5-phosphate + Adenine -> H2O + AMP  (cytosol)

23. guanosine:phosphate alpha-D-ribosyltransferase, EC 2.4.2.1, 2.4.2.15
   Guanosine + Phosphate <-> Guanine + Ribose 1-phosphate  (cytosol)
   Genes: CDD01660.1 or CDD02371.1

24. Deoxyguanosine:orthophosphate ribosyltransferase, EC 2.4.2.1, 2.4.2.4
   Deoxyguanosine + Phosphate <-> Guanine + deoxyribose-1-phosphate  (cytosol)
   Genes: CDD01660.1 or CDD02371.1

25. Xanthosine:orthophosphate ribosyltransferase, EC 2.4.2.-, 2.4.2.1
   Xanthosine + Phosphate <-> XAN + Ribose 1-phosphate  (cytosol)
   Genes: CDD01660.1 or CDD02371.1

26. XTP pyrophosphohydrolase, EC 3.6.1.-, 3.6.1.19, 3.6.1.66
   XTP + H2O -> XMP + PPi + 2 H+  (cytosol)
   Genes: CDD03073.1

27. guanosine-3',5'-bis(diphosphate) 3'-diphosphohydrolase, EC 3.1.7.2
   Guanosine 3',5'-bis(diphosphate) + H2O -> GDP + PPi  (cytosol)
   Genes: CDD04357.1

28. Inosine 5'-triphosphate pyrophosphohydrolase, EC 3.6.1.-, 3.6.1.19, 3.6.1.8
   ITP + H2O -> PPi + 2 H+ + IMP  (cytosol)
   Genes: CDD03073.1

29. ATP:AMP phosphotransferase, EC 2.7.4.3
   ATP + AMP + H+ <-> 2 ADP  (cytosol)
   Genes: CDD01784.1

30. 2'-Deoxyguanosine 5'-triphosphate:oxydized-thioredoxin 2'-oxidoreductase, EC 1.17.4.2
   GTP + trdrd -> H2O + dGTP + trdox  (cytosol)
   Genes: CDD01898.1

31. dGTP:pyruvate 2-O-phosphotransferase, EC 2.7.1.40
   dGTP + Pyruvate <-> dGDP + Phosphoenolpyruvate + H+  (cytosol)
   Genes: CDD03852.1

32. dATP:pyruvate 2-O-phosphotransferase, EC 2.7.1.40
   Pyruvate + dATP <-> Phosphoenolpyruvate + H+ + dADP  (cytosol)
   Genes: CDD03852.1

33. ATP:dAMP phosphotransferase, EC 2.7.4.11, 2.7.4.3
   dAMP + ATP + H+ <-> ADP + dADP  (cytosol)
   Genes: CDD01784.1

34. ATP:(d)GMP phosphotransferase, EC 2.7.4.12, 2.7.4.8
   dGMP + ATP + H+ <-> ADP + dGDP  (cytosol)
   Genes: CDD02235.1

35. 2'-Deoxyguanosine 5'-triphosphate diphosphohydrolase, EC 3.6.1.-, 3.6.1.19
   H2O + dGTP -> PPi + 2 H+ + dGMP  (cytosol)
   Genes: CDD04809.1

36. 5-carboxyamino-1-(5-phospho-D-ribosyl)imidazole carboxymutase, EC 5.4.99.18
   5-phosphoribosyl-5-carboxyaminoimidazole <-> 5'-Phosphoribosyl-4-carboxy-5-aminoimidazole  (cytosol)
   Genes: CDD02075.1

37. 1-(5-Phosphoribosyl)-5-amino-4-carboxyimidazole:L-aspartate ligase (ADP-forming), EC 6.3.2.6
   5'-Phosphoribosyl-4-carboxy-5-aminoimidazole + ATP + L-Aspartate -> SAICAR + ADP + Phosphate + H+  (cytosol)
   Genes: CDD02076.1

38. GTP:pyruvate 2-O-phosphotransferase, EC 2.7.1.40
   Pyruvate + GTP -> GDP + Phosphoenolpyruvate + H+  (cytosol)
   Genes: CDD03852.1

39. ATP:GTP 3'-diphosphotransferase, EC 2.7.6.5
   ATP + GTP -> Guanosine 5'-triphosphate,3'-diphosphate + AMP + 2 H+  (cytosol)
   Genes: CDD04357.1

40. GTP phosphohydrolase (vesicle-releasing), EC 3.6.1.15, 3.6.1.5, 3.6.5.1
   H2O + GTP -> Phosphate + GDP + H+  (cytosol)
   Genes: CDD03446.1

41. GTP diphosphohydrolase (diphosphate-forming), EC 3.6.1.19, 3.6.1.8
   H2O + GTP -> PPi + 2 H+ + GMP  (cytosol)
   Genes: CDD04809.1

42. 2'-Deoxyguanosine 5'-diphosphate:oxidized-thioredoxin 2'-oxidoreductase, EC 1.17.4.1
   GDP + trdrd -> H2O + dGDP + trdox  (cytosol)
   Genes: CDD04978.1

43. ATP diphosphohydrolase (diphosphate-forming), EC 3.6.1.8
   H2O + ATP -> PPi + AMP + 2 H+  (cytosol)
   Genes: CDD04809.1

44. 2'-Deoxyinosine-5'-triphosphate pyrophosphohydrolase, EC 3.6.1.-, 3.6.1.19
   dITP + H2O -> dIMP + PPi + 2 H+  (cytosol)
   Genes: CDD03073.1

45. 2'-Deoxyadenosine 5'-triphosphate:oxydized-thioredoxin 2'-oxidoreductase, EC 1.17.4.2
   ATP + trdrd -> H2O + dATP + trdox  (cytosol)
   Genes: CDD01898.1

46. rxn04457
   5-Hydroxy-2-oxo-4-ureido-2,5-dihydro-1H-imidazole-5-carboxylate -> (R)-Allantoin + CO2  (cytosol)

Genes: CDD02320.1, CDD01660.1, CDD02371.1, CDD02611.1, CDD02947.1, CDD03073.1, CDD04357.1, CDD01784.1, CDD03852.1, CDD04890.1, CDD01898.1, CDD02077.1, CDD01928.1, CDD02235.1, CDD02076.1, CDD02565.1, CDD02082.1, CDD02075.1, CDD02078.1, CDD02083.1, CDD02342.1, CDD03446.1, CDD04809.1, CDD01829.1, CDD04978.1, CDD02080.1